AGORA2 Escherichia coli 5412: Transport, periplasmatic (part 1 of 6)
Organism: Escherichia coli 5412
1141 reactions.

1. 1,5-Diaminopentane diffusion extracellular to periplasm (15DAPtex)
   1,5-Diaminopentane [extracellular space] <=> 1,5-Diaminopentane [periplasm]

2. Lysine/Cadaverine antiporter, periplasmatic (CADVtpp)
   1,5-Diaminopentane [cytosol] + H+ [periplasm] + L-lysine [periplasm] <=> 1,5-Diaminopentane [periplasm] + H+ [cytosol] + L-lysine [cytosol]

3. L-lysine reversible transport via proton symport, periplasmatic (LYSt2rpp)
   H+ [periplasm] + L-lysine [periplasm] <=> H+ [cytosol] + L-lysine [cytosol]

4. L-lysine transport out via proton antiport (cytoplasm to extracellular), periplasmatic (LYSt3pp)
   H+ [periplasm] + L-lysine [cytosol] => H+ [cytosol] + L-lysine [periplasm]

5. L-lysine diffusion extracellular to periplasm (LYS_Ltex)
   L-lysine [extracellular space] <=> L-lysine [periplasm]

6. 1,5-Diaminopentane (cadaverine) export, periplasmatic (15DAPtpp)
   1,5-Diaminopentane [cytosol] => 1,5-Diaminopentane [periplasm]

7. 1-hydroxy S-ibuprofen-glucuronide diffusion extracellular to periplasm (1HIBUPGLU_Stex)
   1-hydroxy S-ibuprofen-glucuronide [extracellular space] <=> 1-hydroxy S-ibuprofen-glucuronide [periplasm]

8. Glucuronate transport in via proton symport (in),1-hydroxy S-ibuprofen-glucuronide, periplasmatic (1HIBUPGLU_St2pp)
   1-hydroxy S-ibuprofen-glucuronide [periplasm] + H+ [periplasm] => 1-hydroxy S-ibuprofen-glucuronide [cytosol] + H+ [cytosol]

9. beta-glucuronidase reaction product export,1-hydroxy S-ibuprofen, periplasmatic (1HIBUP_Stepp)
   1-hydroxy S-ibuprofen [cytosol] => 1-hydroxy S-ibuprofen [periplasm]

10. 1-hydroxy S-ibuprofen diffusion extracellular to periplasm (1HIBUP_Stex)
   1-hydroxy S-ibuprofen [extracellular space] <=> 1-hydroxy S-ibuprofen [periplasm]

11. 1-OH-midazolam-glucuronide diffusion extracellular to periplasm (1HMDGLUCtex)
   1-OH-midazolam-glucuronide [extracellular space] <=> 1-OH-midazolam-glucuronide [periplasm]

12. Glucuronate transport in via proton symport 1-OH-midazolam-glucuronide, periplasmatic (1HMDGLUCt2pp)
   1-OH-midazolam-glucuronide [periplasm] + H+ [periplasm] => 1-OH-midazolam-glucuronide [cytosol] + H+ [cytosol]

13. beta-glucuronidase reaction product export 1-OH-midazolam, periplasmatic (1OHMDZtepp)
   1-OH-midazolam [cytosol] => 1-OH-midazolam [periplasm]

14. 1-OH-midazolam diffusion extracellular to periplasm (1OHMDZtex)
   1-OH-midazolam [extracellular space] <=> 1-OH-midazolam [periplasm]

15. 2-Dehydro-3-deoxy-D-gluconate diffusion extracellular to periplasm (2DDGLCNtex)
   2-Dehydro-3-deoxy-D-gluconate [extracellular space] <=> 2-Dehydro-3-deoxy-D-gluconate [periplasm]

16. 2-dehydro-3-deoxy-D-gluconate transport via proton symport, reversible, periplasmatic (DDGLCNt2rpp)
   2-Dehydro-3-deoxy-D-gluconate [periplasm] + H+ [periplasm] <=> 2-Dehydro-3-deoxy-D-gluconate [cytosol] + H+ [cytosol]

17. 2-Demethylmenaquinone 8 diffusion extracellular to periplasm (2DMMQ8tex)
   2-Demethylmenaquinone 8 [extracellular space] <=> 2-Demethylmenaquinone 8 [periplasm]

18. 2-Demethylmenaquinone 8 uptake via ABC transporter, periplasmatic (2DMMQ8abcpp)
   2-Demethylmenaquinone 8 [periplasm] + ATP [cytosol] + H2O [cytosol] => 2-Demethylmenaquinone 8 [cytosol] + ADP [cytosol] + H+ [cytosol] + phosphate [cytosol]

19. 2-hydroxy-atorvastatin-acyl-glucuronide diffusion extracellular to periplasm (2HATVACIDGLUCtex)
   2-hydroxy-atorvastatin-acyl-glucuronide [extracellular space] <=> 2-hydroxy-atorvastatin-acyl-glucuronide [periplasm]

20. Glucuronate transport in via proton symport 2-hydroxy-atorvastatin-acyl-glucuronide, periplasmatic (2HATVACIDGLUCt2pp)
   2-hydroxy-atorvastatin-acyl-glucuronide [periplasm] + H+ [periplasm] => 2-hydroxy-atorvastatin-acyl-glucuronide [cytosol] + H+ [cytosol]

21. beta-glucuronidase reaction product export 2-hydroxy-atorvastatin-acid / ortho-hydroxy-atorvastatin acid, periplasmatic (2HATVACIDtepp)
   2-hydroxy-atorvastatin-acid / ortho-hydroxy-atorvastatin acid [cytosol] => 2-hydroxy-atorvastatin-acid / ortho-hydroxy-atorvastatin acid [periplasm]

22. 2-hydroxy-atorvastatin-acid / ortho-hydroxy-atorvastatin acid diffusion extracellular to periplasm (2HATVACIDtex)
   2-hydroxy-atorvastatin-acid / ortho-hydroxy-atorvastatin acid [extracellular space] <=> 2-hydroxy-atorvastatin-acid / ortho-hydroxy-atorvastatin acid [periplasm]

23. 2-hydroxy-atorvastatin-lactone-glucuronide diffusion extracellular to periplasm (2HATVLACGLUCtex)
   2-hydroxy-atorvastatin-lactone-glucuronide [extracellular space] <=> 2-hydroxy-atorvastatin-lactone-glucuronide [periplasm]

24. Glucuronate transport in via proton symport 2-hydroxy-atorvastatin-lactone-glucuronide, periplasmatic (2HATVLACGLUCt2pp)
   2-hydroxy-atorvastatin-lactone-glucuronide [periplasm] + H+ [periplasm] => 2-hydroxy-atorvastatin-lactone-glucuronide [cytosol] + H+ [cytosol]

25. beta-glucuronidase reaction product export 2-hydroxy-atorvastatin-lactone / ortho-hydroxy-atorvastatin lactone, periplasmatic (2HATVLACtepp)
   2-hydroxy-atorvastatin-lactone / ortho-hydroxy-atorvastatin lactone [cytosol] => 2-hydroxy-atorvastatin-lactone / ortho-hydroxy-atorvastatin lactone [periplasm]

26. 2-hydroxy-atorvastatin-lactone / ortho-hydroxy-atorvastatin lactone diffusion extracellular to periplasm (2HATVLACtex)
   2-hydroxy-atorvastatin-lactone / ortho-hydroxy-atorvastatin lactone [extracellular space] <=> 2-hydroxy-atorvastatin-lactone / ortho-hydroxy-atorvastatin lactone [periplasm]

27. 2-hydroxy S-ibuprofen-glucuronide diffusion extracellular to periplasm (2HIBUPGLU_Stex)
   2-hydroxy S-ibuprofen-glucuronide [extracellular space] <=> 2-hydroxy S-ibuprofen-glucuronide [periplasm]

28. Glucuronate transport in via proton symport (in),2-hydroxy S-ibuprofen-glucuronide, periplasmatic (2HIBUPGLU_St2pp)
   2-hydroxy S-ibuprofen-glucuronide [periplasm] + H+ [periplasm] => 2-hydroxy S-ibuprofen-glucuronide [cytosol] + H+ [cytosol]

29. beta-glucuronidase reaction product export,2-hydroxy-S-ibuprofen, periplasmatic (2HIBUP_Stepp)
   2-hydroxy-S-ibuprofen [cytosol] => 2-hydroxy-S-ibuprofen [periplasm]

30. 2-hydroxy-S-ibuprofen diffusion extracellular to periplasm (2HIBUP_Stex)
   2-hydroxy-S-ibuprofen [extracellular space] <=> 2-hydroxy-S-ibuprofen [periplasm]

31. 2-Oxobutanoate diffusion extracellular to periplasm (2OBUTtex)
   2-Oxobutanoate [extracellular space] <=> 2-Oxobutanoate [periplasm]

32. 2-Oxobutanoate transport via proton symport, reversible, periplasmatic (2OBUTt2rpp)
   2-Oxobutanoate [periplasm] + H+ [periplasm] <=> 2-Oxobutanoate [cytosol] + H+ [cytosol]

33. 2-Hydroxy Carbamazepine Glucuronide diffusion extracellular to periplasm (2OH_CBZ_GLCtex)
   2-Hydroxy Carbamazepine Glucuronide [extracellular space] <=> 2-Hydroxy Carbamazepine Glucuronide [periplasm]

34. Glucuronate transport in via proton symport 2-Hydroxy Carbamazepine Glucuronide, periplasmatic (2OH_CBZ_GLCt2pp)
   2-Hydroxy Carbamazepine Glucuronide [periplasm] + H+ [periplasm] => 2-Hydroxy Carbamazepine Glucuronide [cytosol] + H+ [cytosol]

35. beta-glucuronidase reaction product export 2-Hydroxycarbamazepine, periplasmatic (2OH_CBZtepp)
   2-Hydroxycarbamazepine [cytosol] => 2-Hydroxycarbamazepine [periplasm]

36. 2-Hydroxycarbamazepine diffusion extracellular to periplasm (2OH_CBZtex)
   2-Hydroxycarbamazepine [extracellular space] <=> 2-Hydroxycarbamazepine [periplasm]

37. 2-Hydroxymetronidazole Glucuronide diffusion extracellular to periplasm (2OH_MTZ_GLCtex)
   2-Hydroxymetronidazole Glucuronide [extracellular space] <=> 2-Hydroxymetronidazole Glucuronide [periplasm]

38. Glucuronate transport in via proton symport 2-Hydroxymetronidazole Glucuronide, periplasmatic (2OH_MTZ_GLCt2pp)
   2-Hydroxymetronidazole Glucuronide [periplasm] + H+ [periplasm] => 2-Hydroxymetronidazole Glucuronide [cytosol] + H+ [cytosol]

39. beta-glucuronidase reaction product export 2-Hydroxymetronidazole, periplasmatic (2OH_MTZtepp)
   2-Hydroxymetronidazole [cytosol] => 2-Hydroxymetronidazole [periplasm]

40. 2-Hydroxymetronidazole diffusion extracellular to periplasm (2OH_MTZtex)
   2-Hydroxymetronidazole [extracellular space] <=> 2-Hydroxymetronidazole [periplasm]

41. L-dopa diffusion extracellular to periplasm (34DHPHEtex)
   L-dopa [extracellular space] <=> L-dopa [periplasm]

42. L-Dopa/Dopamine antiport, periplasmatic (DOPA34DHPHEtpp)
   L-dopa [periplasm] + Dopamine [cytosol] <=> L-dopa [cytosol] + Dopamine [periplasm]

43. Dopamine diffusion extracellular to periplasm (DOPAtex)
   Dopamine [extracellular space] <=> Dopamine [periplasm]

44. 3-hydroxy S-ibuprofen-glucuronide diffusion extracellular to periplasm (3HIBUPGLU_Stex)
   3-hydroxy S-ibuprofen-glucuronide [extracellular space] <=> 3-hydroxy S-ibuprofen-glucuronide [periplasm]

45. Glucuronate transport in via proton symport (in),3-hydroxy S-ibuprofen-glucuronide, periplasmatic (3HIBUPGLU_St2pp)
   3-hydroxy S-ibuprofen-glucuronide [periplasm] + H+ [periplasm] => 3-hydroxy S-ibuprofen-glucuronide [cytosol] + H+ [cytosol]

46. beta-glucuronidase reaction product export,3-hydroxy S-ibuprofen, periplasmatic (3HIBUP_Stepp)
   3-hydroxy S-ibuprofen [cytosol] => 3-hydroxy S-ibuprofen [periplasm]

47. 3-hydroxy S-ibuprofen diffusion extracellular to periplasm (3HIBUP_Stex)
   3-hydroxy S-ibuprofen [extracellular space] <=> 3-hydroxy S-ibuprofen [periplasm]

48. beta-glucuronidase reaction product export 3-methoxy-acetaminophen, periplasmatic (3MEACMPtepp)
   3-methoxy-acetaminophen [cytosol] => 3-methoxy-acetaminophen [periplasm]

49. 3-methoxy-acetaminophen diffusion extracellular to periplasm (3MEACMPtex)
   3-methoxy-acetaminophen [extracellular space] <=> 3-methoxy-acetaminophen [periplasm]

50. 3-Hydroxy Carbamazepine Glucuronide diffusion extracellular to periplasm (3OH_CBZ_GLCtex)
   3-Hydroxy Carbamazepine Glucuronide [extracellular space] <=> 3-Hydroxy Carbamazepine Glucuronide [periplasm]

51. Glucuronate transport in via proton symport 3-Hydroxy Carbamazepine Glucuronide, periplasmatic (3OH_CBZ_GLCt2pp)
   3-Hydroxy Carbamazepine Glucuronide [periplasm] + H+ [periplasm] => 3-Hydroxy Carbamazepine Glucuronide [cytosol] + H+ [cytosol]

52. beta-glucuronidase reaction product export 3-Hydroxycarbamazepine, periplasmatic (3OH_CBZtepp)
   3-Hydroxycarbamazepine [cytosol] => 3-Hydroxycarbamazepine [periplasm]

53. 3-Hydroxycarbamazepine diffusion extracellular to periplasm (3OH_CBZtex)
   3-Hydroxycarbamazepine [extracellular space] <=> 3-Hydroxycarbamazepine [periplasm]

54. 3-Hydroxydesloratadine Glucuronide diffusion extracellular to periplasm (3OH_DLOR_GLCtex)
   3-Hydroxydesloratadine Glucuronide [extracellular space] <=> 3-Hydroxydesloratadine Glucuronide [periplasm]

55. Glucuronate transport in via proton symport 3-Hydroxydesloratadine Glucuronide, periplasmatic (3OH_DLOR_GLCt2pp)
   3-Hydroxydesloratadine Glucuronide [periplasm] + H+ [periplasm] => 3-Hydroxydesloratadine Glucuronide [cytosol] + H+ [cytosol]

56. beta-glucuronidase reaction product export 3-Hydroxydesloratadine, periplasmatic (3OH_DLORtepp)
   3-Hydroxydesloratadine [cytosol] => 3-Hydroxydesloratadine [periplasm]

57. 3-Hydroxydesloratadine diffusion extracellular to periplasm (3OH_DLORtex)
   3-Hydroxydesloratadine [extracellular space] <=> 3-Hydroxydesloratadine [periplasm]

58. 3-Hydroxy N-Desethylamiodarone Glucuronide (3-Hydroxy_MDEA_Glc) (M15) diffusion extracellular to periplasm (3OH_MDEA_GLCtex)
   3-Hydroxy N-Desethylamiodarone Glucuronide (3-Hydroxy_MDEA_Glc) (M15) [extracellular space] <=> 3-Hydroxy N-Desethylamiodarone Glucuronide (3-Hydroxy_MDEA_Glc) (M15) [periplasm]

59. Glucuronate transport in via proton symport 3-Hydroxy N-Desethylamiodarone Glucuronide (3-Hydroxy_MDEA_Glc) (M15), periplasmatic (3OH_MDEA_GLCt2pp)
   3-Hydroxy N-Desethylamiodarone Glucuronide (3-Hydroxy_MDEA_Glc) (M15) [periplasm] + H+ [periplasm] => 3-Hydroxy N-Desethylamiodarone Glucuronide (3-Hydroxy_MDEA_Glc) (M15) [cytosol] + H+ [cytosol]

60. beta-glucuronidase reaction product export 3-Hydroxy N-Desethylamiodarone (3-Hydroxy_MDEA) (M8), periplasmatic (3OH_MDEAtepp)
   3-Hydroxy N-Desethylamiodarone (3-Hydroxy_MDEA) (M8) [cytosol] => 3-Hydroxy N-Desethylamiodarone (3-Hydroxy_MDEA) (M8) [periplasm]

61. 3-Hydroxy N-Desethylamiodarone (3-Hydroxy_MDEA) (M8) diffusion extracellular to periplasm (3OH_MDEAtex)
   3-Hydroxy N-Desethylamiodarone (3-Hydroxy_MDEA) (M8) [extracellular space] <=> 3-Hydroxy N-Desethylamiodarone (3-Hydroxy_MDEA) (M8) [periplasm]

62. 3-Hydroxymorphinan O-Glucuronide diffusion extracellular to periplasm (3OH_MXN_GLCtex)
   3-Hydroxymorphinan O-Glucuronide [extracellular space] <=> 3-Hydroxymorphinan O-Glucuronide [periplasm]

63. Glucuronate transport in via proton symport 3-Hydroxymorphinan O-Glucuronide, periplasmatic (3OH_MXN_GLCt2pp)
   3-Hydroxymorphinan O-Glucuronide [periplasm] + H+ [periplasm] => 3-Hydroxymorphinan O-Glucuronide [cytosol] + H+ [cytosol]

64. beta-glucuronidase reaction product export 3-Hydroxymorphinan, periplasmatic (3OH_MXNtepp)
   3-Hydroxymorphinan [cytosol] => 3-Hydroxymorphinan [periplasm]

65. 3-Hydroxymorphinan diffusion extracellular to periplasm (3OH_MXNtex)
   3-Hydroxymorphinan [extracellular space] <=> 3-Hydroxymorphinan [periplasm]

66. 4-Aminobutanoate diffusion extracellular to periplasm (4ABUTtex)
   4-Aminobutanoate [extracellular space] <=> 4-Aminobutanoate [periplasm]

67. 4-aminobutyrate reversible transport in via proton symport, irreversible, periplasmatic (ABUTt2pp)
   4-Aminobutanoate [periplasm] + H+ [periplasm] => 4-Aminobutanoate [cytosol] + H+ [cytosol]

68. 4-aminobutyrate/glutamate antiport, periplasmatic (GLUABUTt7pp)
   4-Aminobutanoate [cytosol] + L-glutamate [periplasm] <=> 4-Aminobutanoate [periplasm] + L-glutamate [cytosol]

69. 4-Aminobenzoate diffusion extracellular to periplasm (4ABZtex)
   4-Aminobenzoate [extracellular space] <=> 4-Aminobenzoate [periplasm]

70. 4-aminobenzoic acid transport via proton symport, periplasmatic (4ABZt2pp)
   4-Aminobenzoate [periplasm] + H+ [periplasm] => 4-Aminobenzoate [cytosol] + H+ [cytosol]

71. 4-Dehydroxytempol 1-O-Glucuronide diffusion extracellular to periplasm (4DH_TPNO_1GLCtex)
   4-Dehydroxytempol 1-O-Glucuronide [extracellular space] <=> 4-Dehydroxytempol 1-O-Glucuronide [periplasm]

72. Glucuronate transport in via proton symport 4-Dehydroxytempol 1-O-Glucuronide, periplasmatic (4DH_TPNO_1GLCt2pp)
   4-Dehydroxytempol 1-O-Glucuronide [periplasm] + H+ [periplasm] => 4-Dehydroxytempol 1-O-Glucuronide [cytosol] + H+ [cytosol]

73. beta-glucuronidase reaction product export 4-Dehydroxytempol, periplasmatic (4DH_TPNOtepp)
   4-Dehydroxytempol [cytosol] => 4-Dehydroxytempol [periplasm]

74. 4-Dehydroxytempol diffusion extracellular to periplasm (4DH_TPNOtex)
   4-Dehydroxytempol [extracellular space] <=> 4-Dehydroxytempol [periplasm]

75. 4-OH-midazolam-glucuronide diffusion extracellular to periplasm (4HMDGLUCtex)
   4-OH-midazolam-glucuronide [extracellular space] <=> 4-OH-midazolam-glucuronide [periplasm]

76. Glucuronate transport in via proton symport 4-OH-midazolam-glucuronide, periplasmatic (4HMDGLUCt2pp)
   4-OH-midazolam-glucuronide [periplasm] + H+ [periplasm] => 4-OH-midazolam-glucuronide [cytosol] + H+ [cytosol]

77. beta-glucuronidase reaction product export 4-OH-midazolam, periplasmatic (4OHMDZtepp)
   4-OH-midazolam [cytosol] => 4-OH-midazolam [periplasm]

78. 4-OH-midazolam diffusion extracellular to periplasm (4OHMDZtex)
   4-OH-midazolam [extracellular space] <=> 4-OH-midazolam [periplasm]

79. 4-Hydroxydiclofenac Glucuronide diffusion extracellular to periplasm (4OH_DCF_GLCtex)
   4-Hydroxydiclofenac Glucuronide [extracellular space] <=> 4-Hydroxydiclofenac Glucuronide [periplasm]

80. Glucuronate transport in via proton symport 4-Hydroxydiclofenac Glucuronide, periplasmatic (4OH_DCF_GLCt2pp)
   4-Hydroxydiclofenac Glucuronide [periplasm] + H+ [periplasm] => 4-Hydroxydiclofenac Glucuronide [cytosol] + H+ [cytosol]

81. beta-glucuronidase reaction product export 4-Hydroxydiclofenac, periplasmatic (4OH_DCFtepp)
   4-Hydroxydiclofenac [cytosol] => 4-Hydroxydiclofenac [periplasm]

82. 4-Hydroxydiclofenac diffusion extracellular to periplasm (4OH_DCFtex)
   4-Hydroxydiclofenac [extracellular space] <=> 4-Hydroxydiclofenac [periplasm]

83. 4-Hydroxybenzyl Ketoprofen Glucuronide diffusion extracellular to periplasm (4OH_KP_GLCtex)
   4-Hydroxybenzyl Ketoprofen Glucuronide [extracellular space] <=> 4-Hydroxybenzyl Ketoprofen Glucuronide [periplasm]

84. Glucuronate transport in via proton symport 4-Hydroxybenzyl Ketoprofen Glucuronide, periplasmatic (4OH_KP_GLCt2pp)
   4-Hydroxybenzyl Ketoprofen Glucuronide [periplasm] + H+ [periplasm] => 4-Hydroxybenzyl Ketoprofen Glucuronide [cytosol] + H+ [cytosol]

85. beta-glucuronidase reaction product export 4-Hydroxybenzyl Ketoprofen, periplasmatic (4OH_KPtepp)
   4-Hydroxybenzyl Ketoprofen [cytosol] => 4-Hydroxybenzyl Ketoprofen [periplasm]

86. 4-Hydroxybenzyl Ketoprofen diffusion extracellular to periplasm (4OH_KPtex)
   4-Hydroxybenzyl Ketoprofen [extracellular space] <=> 4-Hydroxybenzyl Ketoprofen [periplasm]

87. 4-Hydroxy Levamisole Glucuronide diffusion extracellular to periplasm (4OH_LEVOLE_GLCtex)
   4-Hydroxy Levamisole Glucuronide [extracellular space] <=> 4-Hydroxy Levamisole Glucuronide [periplasm]

88. Glucuronate transport in via proton symport 4-Hydroxy Levamisole Glucuronide, periplasmatic (4OH_LEVOLE_GLCt2pp)
   4-Hydroxy Levamisole Glucuronide [periplasm] + H+ [periplasm] => 4-Hydroxy Levamisole Glucuronide [cytosol] + H+ [cytosol]

89. beta-glucuronidase reaction product export 4-Hydroxy Levamisole (M1), periplasmatic (4OH_LEVOLEtepp)
   4-Hydroxy Levamisole (M1) [cytosol] => 4-Hydroxy Levamisole (M1) [periplasm]

90. 4-Hydroxy Levamisole (M1) diffusion extracellular to periplasm (4OH_LEVOLEtex)
   4-Hydroxy Levamisole (M1) [extracellular space] <=> 4-Hydroxy Levamisole (M1) [periplasm]

91. 4-Hydroxymethamphetamine Glucuronide diffusion extracellular to periplasm (4OH_METH_GLCtex)
   4-Hydroxymethamphetamine Glucuronide [extracellular space] <=> 4-Hydroxymethamphetamine Glucuronide [periplasm]

92. Glucuronate transport in via proton symport 4-Hydroxymethamphetamine Glucuronide, periplasmatic (4OH_METH_GLCt2pp)
   4-Hydroxymethamphetamine Glucuronide [periplasm] + H+ [periplasm] => 4-Hydroxymethamphetamine Glucuronide [cytosol] + H+ [cytosol]

93. beta-glucuronidase reaction product export 4-Hydroxymethamphetamine, periplasmatic (4OH_METHtepp)
   4-Hydroxymethamphetamine [cytosol] => 4-Hydroxymethamphetamine [periplasm]

94. 4-Hydroxymethamphetamine diffusion extracellular to periplasm (4OH_METHtex)
   4-Hydroxymethamphetamine [extracellular space] <=> 4-Hydroxymethamphetamine [periplasm]

95. 4-Hydroxypropranolol Glucuronide diffusion extracellular to periplasm (4OH_PROPL_GLCtex)
   4-Hydroxypropranolol Glucuronide [extracellular space] <=> 4-Hydroxypropranolol Glucuronide [periplasm]

96. Glucuronate transport in via proton symport 4-Hydroxypropranolol Glucuronide, periplasmatic (4OH_PROPL_GLCt2pp)
   4-Hydroxypropranolol Glucuronide [periplasm] + H+ [periplasm] => 4-Hydroxypropranolol Glucuronide [cytosol] + H+ [cytosol]

97. beta-glucuronidase reaction product export 4-Hydroxypropanolol, periplasmatic (4OH_PROPLtepp)
   4-Hydroxypropanolol [cytosol] => 4-Hydroxypropanolol [periplasm]

98. 4-Hydroxypropanolol diffusion extracellular to periplasm (4OH_PROPLtex)
   4-Hydroxypropanolol [extracellular space] <=> 4-Hydroxypropanolol [periplasm]

99. 4-Hydroxy Triazolam Glucuronide diffusion extracellular to periplasm (4OH_TRZ_GLCtex)
   4-Hydroxy Triazolam Glucuronide [extracellular space] <=> 4-Hydroxy Triazolam Glucuronide [periplasm]

100. Glucuronate transport in via proton symport 4-Hydroxy Triazolam Glucuronide, periplasmatic (4OH_TRZ_GLCt2pp)
   4-Hydroxy Triazolam Glucuronide [periplasm] + H+ [periplasm] => 4-Hydroxy Triazolam Glucuronide [cytosol] + H+ [cytosol]

101. beta-glucuronidase reaction product export 4-Hydroxytriazolam, periplasmatic (4OH_TRZtepp)
   4-Hydroxytriazolam [cytosol] => 4-Hydroxytriazolam [periplasm]

102. 4-Hydroxytriazolam diffusion extracellular to periplasm (4OH_TRZtex)
   4-Hydroxytriazolam [extracellular space] <=> 4-Hydroxytriazolam [periplasm]

103. 4-Hydroxyvoriconazole Glucuronide diffusion extracellular to periplasm (4OH_VCZ_GLCtex)
   4-Hydroxyvoriconazole Glucuronide [extracellular space] <=> 4-Hydroxyvoriconazole Glucuronide [periplasm]

104. Glucuronate transport in via proton symport 4-Hydroxyvoriconazole Glucuronide, periplasmatic (4OH_VCZ_GLCt2pp)
   4-Hydroxyvoriconazole Glucuronide [periplasm] + H+ [periplasm] => 4-Hydroxyvoriconazole Glucuronide [cytosol] + H+ [cytosol]

105. beta-glucuronidase reaction product export 4-Hydroxyvoriconazole, periplasmatic (4OH_VCZtepp)
   4-Hydroxyvoriconazole [cytosol] => 4-Hydroxyvoriconazole [periplasm]

106. 4-Hydroxyvoriconazole diffusion extracellular to periplasm (4OH_VCZtex)
   4-Hydroxyvoriconazole [extracellular space] <=> 4-Hydroxyvoriconazole [periplasm]

107. 5-aminosalicylic acid (Mesalamine) diffusion extracellular to periplasm (5ASAtex)
   5-Aminosalicylic Acid (Mesalamine) [extracellular space] <=> 5-Aminosalicylic Acid (Mesalamine) [periplasm]

108. 5-aminosalicylic acid permease, periplasmatic (5ASAppp)
   5-Aminosalicylic Acid (Mesalamine) [periplasm] <=> 5-Aminosalicylic Acid (Mesalamine) [cytosol]

109. 5-Fluorouracil diffusion extracellular to periplasm (5FURAtex)
   5-Fluorouracil [extracellular space] <=> 5-Fluorouracil [periplasm]

110. 5-Fluorouracil transport via Faciliated Diffusion, periplasmatic (5FURAtpp)
   5-Fluorouracil [periplasm] <=> 5-Fluorouracil [cytosol]

111. 5-Methyltetrahydrofolate diffusion extracellular to periplasm (5MTHFtex)
   5-Methyltetrahydrofolate [extracellular space] <=> 5-Methyltetrahydrofolate [periplasm]

112. 5-hydroxy-fluvastatin-glucuronide diffusion extracellular to periplasm (5OHFVSGLUtex)
   5-hydroxy-fluvastatin-glucuronide [extracellular space] <=> 5-hydroxy-fluvastatin-glucuronide [periplasm]

113. Glucuronate transport in via proton symport 5-hydroxy-fluvastatin-glucuronide, periplasmatic (5OHFVSGLUt2pp)
   5-hydroxy-fluvastatin-glucuronide [periplasm] + H+ [periplasm] => 5-hydroxy-fluvastatin-glucuronide [cytosol] + H+ [cytosol]

114. beta-glucuronidase reaction product export 5-hydroxy-fluvastatin, periplasmatic (5OHFVStepp)
   5-hydroxy-fluvastatin [cytosol] => 5-hydroxy-fluvastatin [periplasm]

115. 5-hydroxy-fluvastatin diffusion extracellular to periplasm (5OHFVStex)
   5-hydroxy-fluvastatin [extracellular space] <=> 5-hydroxy-fluvastatin [periplasm]

116. 5-Hydroxy-Sulfapyridine-O-Glucuronide diffusion extracellular to periplasm (5OH_SULFP_GLCtex)
   5-Hydroxy-Sulfapyridine-O-Glucuronide [extracellular space] <=> 5-Hydroxy-Sulfapyridine-O-Glucuronide [periplasm]

117. Glucuronate transport in via proton symport 5-Hydroxy-Sulfapyridine-O-Glucuronide, periplasmatic (5OH_SULFP_GLCt2pp)
   5-Hydroxy-Sulfapyridine-O-Glucuronide [periplasm] + H+ [periplasm] => 5-Hydroxy-Sulfapyridine-O-Glucuronide [cytosol] + H+ [cytosol]

118. beta-glucuronidase reaction product export 5-Hydroxy-Sulfapyridine, periplasmatic (5OH_SULFPtepp)
   5-Hydroxy-Sulfapyridine [cytosol] => 5-Hydroxy-Sulfapyridine [periplasm]

119. 5-Hydroxy-Sulfapyridine diffusion extracellular to periplasm (5OH_SULFPtex)
   5-Hydroxy-Sulfapyridine [extracellular space] <=> 5-Hydroxy-Sulfapyridine [periplasm]

120. 6-beta-OH-gliclazide-glucuronide diffusion extracellular to periplasm (6BHGLZGLCtex)
   6-beta-OH-gliclazide-glucuronide [extracellular space] <=> 6-beta-OH-gliclazide-glucuronide [periplasm]

121. Glucuronate transport in via proton symport 6-beta-OH-gliclazide-glucuronide, periplasmatic (6BHGLZGLCt2pp)
   6-beta-OH-gliclazide-glucuronide [periplasm] + H+ [periplasm] => 6-beta-OH-gliclazide-glucuronide [cytosol] + H+ [cytosol]

122. beta-glucuronidase reaction product export 6-beta-OH-gliclazide, periplasmatic (6BHGLZtepp)
   6-beta-OH-gliclazide [cytosol] => 6-beta-OH-gliclazide [periplasm]

123. 6-beta-OH-gliclazide diffusion extracellular to periplasm (6BHGLZtex)
   6-beta-OH-gliclazide [extracellular space] <=> 6-beta-OH-gliclazide [periplasm]

124. 6-hydroxy-fluvastatin-glucuronide diffusion extracellular to periplasm (6OHFVSGLUtex)
   6-hydroxy-fluvastatin-glucuronide [extracellular space] <=> 6-hydroxy-fluvastatin-glucuronide [periplasm]

125. Glucuronate transport in via proton symport 6-hydroxy-fluvastatin-glucuronide, periplasmatic (6OHFVSGLUt2pp)
   6-hydroxy-fluvastatin-glucuronide [periplasm] + H+ [periplasm] => 6-hydroxy-fluvastatin-glucuronide [cytosol] + H+ [cytosol]

126. beta-glucuronidase reaction product export 6-hydroxy-fluvastatin, periplasmatic (6OHFVStepp)
   6-hydroxy-fluvastatin [cytosol] => 6-hydroxy-fluvastatin [periplasm]

127. 6-hydroxy-fluvastatin diffusion extracellular to periplasm (6OHFVStex)
   6-hydroxy-fluvastatin [extracellular space] <=> 6-hydroxy-fluvastatin [periplasm]

128. 7-Aminoclonazepam diffusion extracellular to periplasm (7A_CZPtex)
   7-Aminoclonazepam [extracellular space] <=> 7-Aminoclonazepam [periplasm]

129. 7-beta-OH-gliclazide-glucuronide diffusion extracellular to periplasm (7BHGLZGLCtex)
   7-beta-OH-gliclazide-glucuronide [extracellular space] <=> 7-beta-OH-gliclazide-glucuronide [periplasm]

130. Glucuronate transport in via proton symport (in),7-beta-OH-gliclazide-glucuronide, periplasmatic (7BHGLZGLCt2pp)
   7-beta-OH-gliclazide-glucuronide [periplasm] + H+ [periplasm] => 7-beta-OH-gliclazide-glucuronide [cytosol] + H+ [cytosol]

131. beta-glucuronidase reaction product export,7-beta-OH-gliclazide, periplasmatic (7BHGLZtepp)
   7-beta-OH-gliclazide [cytosol] => 7-beta-OH-gliclazide [periplasm]

132. 7-beta-OH-gliclazide diffusion extracellular to periplasm (7BHGLZtex)
   7-beta-OH-gliclazide [extracellular space] <=> 7-beta-OH-gliclazide [periplasm]

133. 7-Dehydrochenodeoxycholate diffusion extracellular to periplasm (7DHCDCHOLtex)
   7-Dehydrochenodeoxycholate [extracellular space] <=> 7-Dehydrochenodeoxycholate [periplasm]

134. 3alpha,12alpha-Dihydroxy-7-oxo-5beta-cholanate diffusion extracellular to periplasm (7OCHOLATEtex)
   3alpha,12alpha-Dihydroxy-7-oxo-5beta-cholanate [extracellular space] <=> 3alpha,12alpha-Dihydroxy-7-oxo-5beta-cholanate [periplasm]

135. Bile acid transport, 7-Dehydrocholate, periplasmatic (BIACt4pp)
   3alpha,12alpha-Dihydroxy-7-oxo-5beta-cholanate [periplasm] + H+ [periplasm] <=> 3alpha,12alpha-Dihydroxy-7-oxo-5beta-cholanate [cytosol] + H+ [cytosol]

136. 7-hydroxy-Efavirenz Glucuronide diffusion extracellular to periplasm (7OH_EFV_GLCtex)
   7-hydroxy-Efavirenz Glucuronide [extracellular space] <=> 7-hydroxy-Efavirenz Glucuronide [periplasm]

137. Glucuronate transport in via proton symport 7-hydroxy-Efavirenz Glucuronide, periplasmatic (7OH_EFV_GLCt2pp)
   7-hydroxy-Efavirenz Glucuronide [periplasm] + H+ [periplasm] => 7-hydroxy-Efavirenz Glucuronide [cytosol] + H+ [cytosol]

138. beta-glucuronidase reaction product export 7-hydroxy-Efavirenz, periplasmatic (7OH_EFVtepp)
   7-hydroxy-Efavirenz [cytosol] => 7-hydroxy-Efavirenz [periplasm]

139. 7-hydroxy-Efavirenz diffusion extracellular to periplasm (7OH_EFVtex)
   7-hydroxy-Efavirenz [extracellular space] <=> 7-hydroxy-Efavirenz [periplasm]

140. 8,14-Dihydroxyefavirenz Glucuronide diffusion extracellular to periplasm (814DIOH_EFV_GLCtex)
   8,14-Dihydroxyefavirenz Glucuronide [extracellular space] <=> 8,14-Dihydroxyefavirenz Glucuronide [periplasm]

141. Glucuronate transport in via proton symport 8 14-Dihydroxyefavirenz Glucuronide, periplasmatic (814DIOH_EFV_GLCt2pp)
   8,14-Dihydroxyefavirenz Glucuronide [periplasm] + H+ [periplasm] => 8,14-Dihydroxyefavirenz Glucuronide [cytosol] + H+ [cytosol]

142. beta-glucuronidase reaction product export 8 14-Dihydroxyefavirenz, periplasmatic (814DIOH_EFVtepp)
   8,14-Dihydroxyefavirenz [cytosol] => 8,14-Dihydroxyefavirenz [periplasm]

143. 8,14-Dihydroxyefavirenz diffusion extracellular to periplasm (814DIOH_EFVtex)
   8,14-Dihydroxyefavirenz [extracellular space] <=> 8,14-Dihydroxyefavirenz [periplasm]

144. 8-hydroxy-Efavirenz Glucuronide diffusion extracellular to periplasm (8OH_EFV_GLCtex)
   8-hydroxy-Efavirenz Glucuronide [extracellular space] <=> 8-hydroxy-Efavirenz Glucuronide [periplasm]

145. Glucuronate transport in via proton symport 8-hydroxy-Efavirenz Glucuronide, periplasmatic (8OH_EFV_GLCt2pp)
   8-hydroxy-Efavirenz Glucuronide [periplasm] + H+ [periplasm] => 8-hydroxy-Efavirenz Glucuronide [cytosol] + H+ [cytosol]

146. beta-glucuronidase reaction product export 8-hydroxy-Efavirenz, periplasmatic (8OH_EFVtepp)
   8-hydroxy-Efavirenz [cytosol] => 8-hydroxy-Efavirenz [periplasm]

147. 8-hydroxy-Efavirenz diffusion extracellular to periplasm (8OH_EFVtex)
   8-hydroxy-Efavirenz [extracellular space] <=> 8-hydroxy-Efavirenz [periplasm]

148. N-Acetyl-5-Aminosalicylic Acid permease, periplasmatic (AC5ASAppp)
   N-Acetyl-5-Aminosalicylic Acid [cytosol] <=> N-Acetyl-5-Aminosalicylic Acid [periplasm]

149. N-Acetyl-5-Aminosalicylic Acid diffusion extracellular to periplasm (AC5ASAtex)
   N-Acetyl-5-Aminosalicylic Acid [extracellular space] <=> N-Acetyl-5-Aminosalicylic Acid [periplasm]

150. acetaldehyde diffusion extracellular to periplasm (ACALDtex)
   Acetaldehyde [extracellular space] <=> Acetaldehyde [periplasm]

151. Acetaldehyde Reversible Transport, periplasmatic (ACALDtpp)
   Acetaldehyde [periplasm] <=> Acetaldehyde [cytosol]

152. N-acetyl-D-glucosamine diffusion extracellular to periplasm (ACGAMtex)
   N-acetyl-D-glucosamine [extracellular space] <=> N-acetyl-D-glucosamine [periplasm]

153. N-Acetyl-D-glucosamine transport via PEP:Pyr PTS, periplasmatic (ACGAptspp)
   N-acetyl-D-glucosamine [periplasm] + Phosphoenolpyruvate [cytosol] => N-acetyl-D-glucosamine 6-phosphate(2-) [cytosol] + Pyruvate [cytosol]

154. N-Acetylisoniazid permease, periplasmatic (ACISNZDppp)
   N-Acetylisoniazid [cytosol] <=> N-Acetylisoniazid [periplasm]

155. N-Acetylisoniazid diffusion extracellular to periplasm (ACISNZDtex)
   N-Acetylisoniazid [extracellular space] <=> N-Acetylisoniazid [periplasm]

156. Acetaminophen glucuronide diffusion extracellular to periplasm (ACMPGLUtex)
   Acetaminophen glucuronide [extracellular space] <=> Acetaminophen glucuronide [periplasm]

157. Glucuronate transport in via proton symport Acetaminophen glucuronide, periplasmatic (ACMPGLUt2pp)
   Acetaminophen glucuronide [periplasm] + H+ [periplasm] => Acetaminophen glucuronide [cytosol] + H+ [cytosol]

158. Acetaminophen Glucuronide diffusion extracellular to periplasm (ACMP_GLCtex)
   Acetaminophen Glucuronide [extracellular space] <=> Acetaminophen Glucuronide [periplasm]

159. Glucuronate transport in via proton symport Acetaminophen Glucuronide, periplasmatic (ACMP_GLCt2pp)
   Acetaminophen Glucuronide [periplasm] + H+ [periplasm] => Acetaminophen Glucuronide [cytosol] + H+ [cytosol]

160. beta-glucuronidase reaction product export Acetaminophen, periplasmatic (ACMPtepp)
   acetaminophen/ paracetamol [cytosol] => acetaminophen/ paracetamol [periplasm]

161. acetaminophen/ paracetamol diffusion extracellular to periplasm (ACMPtex)
   acetaminophen/ paracetamol [extracellular space] <=> acetaminophen/ paracetamol [periplasm]

162. Acetyl 4-Aminobenzoylglycine Glucuronide diffusion extracellular to periplasm (AC_AMN_B_GLY_GLCtex)
   Acetyl 4-Aminobenzoylglycine Glucuronide [extracellular space] <=> Acetyl 4-Aminobenzoylglycine Glucuronide [periplasm]

163. Glucuronate transport in via proton symport Acetyl 4-Aminobenzoylglycine Glucuronide, periplasmatic (AC_AMN_B_GLY_GLCt2pp)
   Acetyl 4-Aminobenzoylglycine Glucuronide [periplasm] + H+ [periplasm] => Acetyl 4-Aminobenzoylglycine Glucuronide [cytosol] + H+ [cytosol]

164. beta-glucuronidase reaction product export Acetyl 4-Aminobenzoylglycine, periplasmatic (AC_AMN_B_GLYtepp)
   Acetyl 4-Aminobenzoylglycine [cytosol] => Acetyl 4-Aminobenzoylglycine [periplasm]

165. Acetyl 4-Aminobenzoylglycine diffusion extracellular to periplasm (AC_AMN_B_GLYtex)
   Acetyl 4-Aminobenzoylglycine [extracellular space] <=> Acetyl 4-Aminobenzoylglycine [periplasm]

166. acetate diffusion extracellular to periplasm (ACtex)
   Acetate [extracellular space] <=> Acetate [periplasm]

167. acetate transporter, periplasmatic (ACtrpp)
   Acetate [periplasm] <=> Acetate [cytosol]

168. Adenosine diffusion extracellular to periplasm (ADNtex)
   Adenosine [extracellular space] <=> Adenosine [periplasm]

169. Adenosine Transport Cnt3, periplasmatic (ADNCNT3tcpp)
   Adenosine [periplasm] + H+ [periplasm] <=> Adenosine [cytosol] + H+ [cytosol]

170. Adenosylcobalamin diffusion extracellular to periplasm (ADOCBLtex)
   Adenosylcobalamin [extracellular space] <=> Adenosylcobalamin [periplasm]

171. Adenosylcobalamin transport via ABC system, periplasmatic (ADOCBLabcpp)
   Adenosylcobalamin [periplasm] + ATP [cytosol] + H2O [cytosol] => Adenosylcobalamin [cytosol] + ADP [cytosol] + H+ [cytosol] + phosphate [cytosol]

172. Release of B12 by SIMPle Diffusion, periplasmatic (CBLTDepp)
   Adenosylcobalamin [cytosol] => Adenosylcobalamin [periplasm]

173. 2-Oxoglutarate diffusion extracellular to periplasm (AKGtex)
   2-Oxoglutarate [extracellular space] <=> 2-Oxoglutarate [periplasm]

174. 2-oxoglutarate reversible transport via symport, periplasmatic (AKGt2rpp)
   2-Oxoglutarate [periplasm] + H+ [periplasm] <=> 2-Oxoglutarate [cytosol] + H+ [cytosol]

175. L-alanyl-L-aspartate diffusion extracellular to periplasm (ALAASPtex)
   L-alanyl-L-aspartate [extracellular space] <=> L-alanyl-L-aspartate [periplasm]

176. L-alanyl-L-aspartate transport via ABC system, periplasmatic (ALAASPabcpp)
   L-alanyl-L-aspartate [periplasm] + ATP [cytosol] + H2O [cytosol] => ADP [cytosol] + L-alanyl-L-aspartate [cytosol] + H+ [cytosol] + phosphate [cytosol]